No description (dengxiao01/model_contorl): Alternate Carbon Metabolism
Organism: Staphylococcus aureus subsp. aureus NCTC 8325
6 reactions and 5 genes.
The model file names no subsystems; reactions are grouped by the subsystem or pathway that their identifiers have in BiGG, VMH, KEGG or MetaCyc, so a group may be only a fragment of its pathway.

1. mnxr115917, EC 3.5.99.6
   alpha-D-glucosamine 6-phosphate + H2O <-> beta-D-fructose 6-phosphate + NH4(+)  (generic compartment 1)
   Genes: nagB;SAOUHSC_00552

2. mnxr191290, EC 1.1.1.140, 1.1.1.17
   NADH + beta-D-fructose 6-phosphate + H(+) <-> NAD(+) + D-mannitol 1-phosphate  (generic compartment 1)
   Genes: mtlD;SAOUHSC_02403

3. mnxr146101, EC 5.4.2.7
   2-deoxy-alpha-D-ribose 1-phosphate <-> 2-deoxy-D-ribose 5-phosphate  (generic compartment 1)
   Genes: deoB;SAOUHSC_00101

4. mnxr189820, EC 5.4.2.2, 5.4.2.7
   alpha-D-ribose 1-phosphate + 2 H(+) <-> alpha-D-ribose 5-phosphate  (generic compartment 1)
   Genes: deoB;SAOUHSC_00101

5. mnxr99877, EC 1.1.1.49, 1.1.1.8, 1.1.1.94, 1.3.1.20
   H(+) + NADPH + dihydroxyacetone phosphate <-> NADP(+) + sn-glycerol 3-phosphate  (generic compartment 1)
   Genes: gpsA;SAOUHSC_01491

6. mnxr100348, EC 2.7.1.30
   H(+) + ADP + sn-glycerol 3-phosphate <-> ATP + glycerol  (generic compartment 1)
   Genes: glpK;SAOUHSC_01276